One subsystem of EMBL GEMs Selenomonas sputigena ATCC 35185, a genome-scale metabolic model of Selenomonas sputigena ATCC 35185: 11 reactions and 8 genes.
The model file names no subsystems; reactions are grouped by the subsystem or pathway that their identifiers have in BiGG, VMH, KEGG or MetaCyc, so a group may be only a fragment of its pathway.

reaction | equation | compartment | EC | gene rule | PMID
Murein L,D-endopeptidase (murein3px3p) (periplasm) | H2O + Two disacharide linked murein units, tripeptide crosslinked tripeptide (A2pm->A2pm) (middle of chain) → Two linked disacharide tripeptide murein units (uncrosslinked, middle of chain) | periplasm | - | WP_006192138.1 or WP_037367522.1 | -
Murein lytic transglycosylase (murein3p3p) (periplasm) | Two linked disacharide tripeptide murein units (uncrosslinked, middle of chain) → 2 N-Acetyl-D-glucosamine(anhydrous)N-Acetylmuramyl-tripeptide | periplasm | - | WP_013740647.1 or WP_013740780.1 or WP_013740936.1 | -
N-Acetyl-D-glucosamine(anhydrous)N-Acetylmuramyl-tripeptide amidase (periplasm) | N-Acetyl-D-glucosamine(anhydrous)N-Acetylmuramyl-tripeptide + H2O → L-alanine-D-glutamate-meso-2,6-diaminoheptanedioate + N-Acetyl-D-glucosamine(anhydrous)N-Acetylmuramic acid | periplasm | - | WP_013740876.1 | -
GlcNAc-anhMurNAc tripeptide transport in via proton symport (periplasm) | N-Acetyl-D-glucosamine(anhydrous)N-Acetylmuramyl-tripeptide [periplasm] + H+ [periplasm] → N-Acetyl-D-glucosamine(anhydrous)N-Acetylmuramyl-tripeptide [cytosol] + H+ [cytosol] | several | - | - | -
N-Acetyl-D-glucosamine(anhydrous)N-Acetylmuramyl-tripeptide beta -1,4-N-acetylglucosaminidase | N-Acetyl-D-glucosamine(anhydrous)N-Acetylmuramyl-tripeptide + H2O → N-Acetyl-D-glucosamine + 1,6-anhydrous-N-Acetylmuramyl-tripeptide | cytosol | - | WP_013740544.1 | -
N-acetylglucosamine kinase | N-Acetyl-D-glucosamine + ATP → N-Acetyl-D-glucosamine 6-phosphate + ADP + H+ | cytosol | 2.7.1.59 | - | -
Anhydrous-N-Acetylmuramyl-tripeptide amidase | 1,6-anhydrous-N-Acetylmuramyl-tripeptide + H2O → L-alanine-D-glutamate-meso-2,6-diaminoheptanedioate + 1,6-anhydrous-N-Acetylmuramate | cytosol | - | WP_013740876.1 | -
L-alanyl-gamma-D-glutamyl-meso-diaminopimelate hydrolase | L-alanine-D-glutamate-meso-2,6-diaminoheptanedioate + H2O → Meso-2,6-Diaminoheptanedioate + L-alanine-D-glutamate | cytosol | - | - | -
L-alanyl-gamma-glutamate epimerase | L-alanine-D-glutamate ⇌ L-alanine-L-glutamate | cytosol | 5.1.1.20 | - | -
L-alanyl-gamma-L-glutamate peptidase | L-alanine-L-glutamate + H2O → L-Alanine + L-Glutamate | cytosol | 3.4.13.18 | WP_006193033.1 | -
1,6-anhydrous-N-Acetylmuramate kinase | 1,6-anhydrous-N-Acetylmuramate + ATP + H2O → N-acetylmuramate 6-phosphate + ADP + H+ | cytosol | - | - | -

Genes: WP_013740876.1, WP_013740544.1, WP_006193033.1, WP_006192138.1, WP_037367522.1, WP_013740647.1, WP_013740780.1, WP_013740936.1

Subsystem: Murein Recycling